Reactions with no subsystem in an organism or community that the file does not name
Subsystem of LF_bin_7_pep (JianfengLiu1/Biohydrogen_GEMs_iMeta), a genome-scale metabolic model of an organism or community that the file does not name. It holds 98 reactions and 3 genes.

1. CTP synthase (NH3) (CTPS1_2)
   ATP + Ammonia + UTP -> ADP + CTP + H+ + Phosphate  (cytosol)
   Genes: LF_bin_7_GM001323

2. Biomass reaction (Growth)
   0.000223 10-Formyltetrahydrofolate + 0.513689 L-Alanine + 0.000223 S-Adenosyl-L-methionine + 0.295792 L-Arginine + 0.241055 L-Asparagine + 0.241055 L-Aspartate + 54.1248 ATP + 0.005205 Calcium + 0.005205 Chloride + 0.000576 Coenzyme A + 0.0001 Co2+ + 0.133508 CTP + 0.000709 Copper + 0.09158 L-Cysteine + 0.026166 DATP + 0.027017 DCTP + 0.027017 DGTP + 0.026166 DTTP + 0.000223 Flavin adenine dinucleotide oxidized + 0.006715 Fe2+ + 0.007808 Iron (Fe3+) + 0.26316 L-Glutamine + 0.26316 L-Glutamate + 0.612638 Glycine + 0.215096 GTP + 48.6015 H2O + 0.094738 L-Histidine + 0.290529 L-Isoleucine + 0.195193 Potassium + 0.450531 L-Leucine + 0.343161 L-Lysine + 0.153686 L-Methionine + 0.008675 Magnesium + 0.000223 5,10-Methylenetetrahydrofolate + 0.000691 Manganese + 0.0001 Menaquinol 8 + 0.001831 Nicotinamide adenine dinucleotide + 0.000447 Nicotinamide adenine dinucleotide phosphate + 0.185265 L-Phenylalanine + 0.221055 L-Proline + 0.000223 Pyridoxal 5'-phosphate + 0.000223 Riboflavin C17H20N4O6 + 0.215792 L-Serine + 0.004338 Sulfate + 0.000223 5,6,7,8-Tetrahydrofolate + 0.000223 Thiamine diphosphate + 0.253687 L-Threonine + 0.056843 L-Tryptophan + 0.137896 L-Tyrosine + 0.1 Undecaprenyl-diphospho-N-acetylmuramoyl-(N-acetylglucosamine)-L-ala-D-glu-meso-2,6-diaminopimeloyl-D-ala-D-ala + 0.144104 UTP + 0.423162 L-Valine + 0.000341 Zinc -> 53.95 ADP + 53.95 H+ + 53.9457 Phosphate + 0.773903 Diphosphate  (cytosol)

3. 1 4 dihydroxy 2 naphthoate octaprenyltransferase (DHNAOT_1)
   1,4-Dihydroxy-2-naphthoate + Nicotinamide adenine dinucleotide + All-trans-Octaprenyl diphosphate -> 2-Demethylmenaquinone 8 + CO2 + Nicotinamide adenine dinucleotide - reduced + Diphosphate  (cytosol)

4. Metb1 (rev) (METB2)
   O Acetyl L homoserine + L-Cysteine <-> Acetate + L-Cystathionine + H+  (cytosol)

5. NADH oxidase (NOX), EC 1.6.3.1, 1.6.3.3
   H+ + Nicotinamide adenine dinucleotide - reduced + O2 -> Hydrogen peroxide + Nicotinamide adenine dinucleotide  (cytosol)
   Genes: LF_bin_7_GM000609 or LF_bin_7_GM001367

6. Meso-2,6-Diaminoheptanedioate exchange (EX_26dap__M_e)
   Meso-2,6-Diaminoheptanedioate <->  (extracellular space)

7. EX 3oxoadp LPAREN e RPAREN (EX_3oxoadp_e)
   3-Oxoadipate <->  (extracellular space)

8. 4 Aminobenzoate exchange (EX_4abz_e)
   4-Aminobenzoate <->  (extracellular space)

9. EX_5mdru1p_e
   5-Methylthio-5-deoxy-D-ribulose 1-phosphate <->  (extracellular space)

10. Acetaldehyde exchange (EX_acald_e)
   Acetaldehyde <->  (extracellular space)

11. N-Acetyl-D-glucosamine exchange (EX_acgam_e)
   N-Acetyl-D-glucosamine <->  (extracellular space)

12. N-Acetylneuraminate exchange (EX_acnam_e)
   N-Acetylneuraminate <->  (extracellular space)

13. EX actn R LPAREN e RPAREN (EX_actn__R_e)
   R Acetoin <->  (extracellular space)

14. Ala L asp L exchange (EX_ala_L_asp__L_e)
   Ala L asp L <->  (extracellular space)

15. EX_ala_L_thr__L_e
   Ala-L-Thr-L <->  (extracellular space)

16. D-Alanine exchange (EX_ala__D_e)
   D-Alanine <->  (extracellular space)

17. Ala-His exchange (EX_ala_his_e)
   Ala-His <->  (extracellular space)

18. Ala-leu exchange (EX_ala_leu_e)
   Ala-Leu <->  (extracellular space)

19. N-Acetyl-D-glucosamine(anhydrous)N-Acetylmuramic acid exchange (EX_anhgm_e)
   N-Acetyl-D-glucosamine(anhydrous)N-Acetylmuramic acid <->  (extracellular space)

20. 4-Hydroxy-benzyl alcohol exchange (EX_arbt6p_e)
   Arbutin 6-phosphate <->  (extracellular space)

21. Arbutin exchange (EX_arbt_e)
   Arbutin <->  (extracellular space)

22. L-Arginine exchange (EX_arg__L_e)
   L-Arginine <->  (extracellular space)

23. Benzoate exchange (EX_bz_e)
   Benzoate <->  (extracellular space)

24. Calcium exchange (EX_ca2_e), EC 3.6.3.8
   Calcium <->  (extracellular space)

25. Cys-Gly exchange (EX_cgly_e)
   Cys Gly <->  (extracellular space)

26. Chloride exchange (EX_cl_e)
   Chloride <->  (extracellular space)

27. CO2 exchange (EX_co2_e)
   CO2 <->  (extracellular space)

28. EX coa LPAREN e RPAREN (EX_coa_e)
   Coenzyme A <->  (extracellular space)

29. Co2+ exchange (EX_cobalt2_e)
   Co2+ <->  (extracellular space)

30. Cu2+ exchange (EX_cu2_e)
   Copper <->  (extracellular space)

31. L Cystine exchange (EX_cyst__L_e)
   L-Cystathionine <->  (extracellular space)

32. Deoxyadenosine exchange (EX_dad_2_e)
   Deoxyadenosine <->  (extracellular space)

33. Decanoate (n-C10:0) exchange (EX_dca_e)
   Decanoate (n-C10:0) <->  (extracellular space)

34. Diacetyl exchange (EX_diact_e)
   Diacetyl <->  (extracellular space)

35. Ethanolamine exchange (EX_etha_e)
   Ethanolamine <->  (extracellular space)

36. Formaldehyde exchange (EX_fald_e)
   Formaldehyde <->  (extracellular space)

37. Fe2+ exchange (EX_fe2_e)
   Fe2+ <->  (extracellular space)

38. Fe3+ exchange (EX_fe3_e)
   Iron (Fe3+) <->  (extracellular space)

39. Ferrypyoverdine  P putida KT2440 specific  exchange (EX_fe3pyovd_kt_e)
   Ferrypyoverdine P putida KT2440 specific <->  (extracellular space)

40. EX fol LPAREN e RPAREN (EX_fol_e)
   Folate <->  (extracellular space)

41. D-Fructose exchange (EX_fru_e)
   D-Fructose <->  (extracellular space)

42. Sn-Glycero-3-phosphoethanolamine exchange (EX_g3pe_e)
   Sn-Glycero-3-phosphoethanolamine <->  (extracellular space)

43. D-Galactose exchange (EX_gal_e)
   D-Galactose <->  (extracellular space)

44. Galactitol exchange (EX_galt_e)
   Galactitol <->  (extracellular space)

45. D-Glucosamine exchange (EX_gam_e)
   D-Glucosamine <->  (extracellular space)

46. Glycolaldehyde exchange (EX_gcald_e)
   Glycolaldehyde <->  (extracellular space)

47. D-Glucose exchange (EX_glc__D_e)
   D-Glucose <->  (extracellular space)

48. EX_glc__aD_e
   Alpha D-glucose <->  (extracellular space)

49. L-Glutamine exchange (EX_gln__L_e)
   L-Glutamine <->  (extracellular space)

50. Gly asn L exchange (EX_gly_asn__L_e)
   Gly asn L <->  (extracellular space)

51. Gly pro L exchange (EX_gly_pro__L_e)
   Gly pro L C7H12N2O3 <->  (extracellular space)

52. Glycerol 3-phosphate exchange (EX_glyc3p_e)
   Glycerol 3-phosphate <->  (extracellular space)

53. Guanine exchange (EX_gua_e)
   Guanine <->  (extracellular space)

54. H2O exchange (EX_h2o_e)
   H2O <->  (extracellular space)

55. Hydrogen sulfide exchange (EX_h2s_e)
   Hydrogen sulfide <->  (extracellular space)

56. H+ exchange (EX_h_e)
   H+ <->  (extracellular space)

57. Hexanoate (n-C6:0) exchange (EX_hxa_e)
   Hexanoate (n-C6:0) <->  (extracellular space)

58. L-Isoleucine exchange (EX_ile__L_e)
   L-Isoleucine <->  (extracellular space)

59. EX_isobuta_e
   Isobutyric acid <->  (extracellular space)

60. K+ exchange (EX_k_e)
   Potassium <->  (extracellular space)

61. Lipoate exchange (EX_lipoate_e)
   Lipoate <->  (extracellular space)

62. EX_lysglugly_e
   Lysine-glutamine-glycine tripeptide <->  (extracellular space)

63. Maltose exchange (EX_malt_e)
   Maltose <->  (extracellular space)

64. Maltohexaose exchange (EX_malthx_e)
   Maltohexaose <->  (extracellular space)

65. Maltotriose exchange (EX_malttr_e)
   Maltotriose <->  (extracellular space)

66. D-Mannose exchange (EX_man_e)
   D-Mannose <->  (extracellular space)

67. D-Methionine exchange (EX_met__D_e)
   D-Methionine <->  (extracellular space)

68. L-Methionine exchange (EX_met__L_e)
   L-Methionine <->  (extracellular space)

69. Mg exchange (EX_mg2_e)
   Magnesium <->  (extracellular space)

70. Mn2+ exchange (EX_mn2_e)
   Manganese <->  (extracellular space)

71. D-Mannitol exchange (EX_mnl_e)
   D-Mannitol <->  (extracellular space)

72. Methanesulfonate exchange (EX_mso3_e)
   Methanesulfonate <->  (extracellular space)

73. Ammonia exchange (EX_nh4_e)
   Ammonium <->  (extracellular space)

74. Nitrite exchange (EX_no2_e)
   Nitrite <->  (extracellular space)

75. Nitrate exchange (EX_no3_e)
   Nitrate <->  (extracellular space)

76. O2 exchange (EX_o2_e)
   O2 <->  (extracellular space)

77. Octadecenoate (n-C18:1) exchange (EX_ocdcea_e)
   Octadecenoate (n-C18:1) <->  (extracellular space)

78. Octanoate (n-C8:0) exchange (EX_octa_e)
   Octanoate (n-C8:0) <->  (extracellular space)

79. EX p xyl LPAREN e RPAREN (EX_p_xyl_e)
   P-methyltoluene <->  (extracellular space)

80. L-Phenylalanine exchange (EX_phe__L_e)
   L-Phenylalanine <->  (extracellular space)

81. Phosphate exchange (EX_pi_e)
   Phosphate <->  (extracellular space)

82. (R)-Pantothenate exchange (EX_pnto__R_e)
   (R)-Pantothenate <->  (extracellular space)

83. Propanoyl phosphate exchange (EX_ppap_e)
   Propanoyl phosphate <->  (extracellular space)

84. Diphosphate exchange (EX_ppi_e)
   Diphosphate <->  (extracellular space)

85. Pyridoxine exchange (EX_pydxn_e)
   Pyridoxine <->  (extracellular space)

86. Pyoverdine  P putida specific  exchange (EX_pyovd_kt_e)
   Pyoverdine P putida specific <->  (extracellular space)

87. Quinate exchange (EX_quin_e)
   Quinate <->  (extracellular space)

88. D-Ribose exchange (EX_rib__D_e)
   D-Ribose <->  (extracellular space)

89. Spermidine exchange (EX_spmd_e)
   Spermidine <->  (extracellular space)

90. Taurine exchange (EX_taur_e)
   Taurine <->  (extracellular space)

91. Thymine exchange (EX_thym_e)
   Thymine <->  (extracellular space)

92. L-Tryptophan exchange (EX_trp__L_e)
   L-Tryptophan <->  (extracellular space)

93. L-Tyrosine exchange (EX_tyr__L_e)
   L-Tyrosine <->  (extracellular space)

94. Undecaprenyl diphosphate exchange (EX_udcpdp_e)
   Undecaprenyl diphosphate <->  (extracellular space)

95. Undecaprenyl phosphate exchange (EX_udcpp_e)
   Undecaprenyl phosphate <->  (extracellular space)

96. Uracil exchange (EX_ura_e)
   Uracil <->  (extracellular space)

97. L-Valine exchange (EX_val__L_e)
   L-Valine <->  (extracellular space)

98. Zinc exchange (EX_zn2_e)
   Zinc <->  (extracellular space)